Polyprenyl Metabolism in Lactobacillus pontis DSM 8475
Subsystem of EMBL GEMs Lactobacillus pontis DSM 8475, a genome-scale metabolic model of Lactobacillus pontis DSM 8475. It holds 3 reactions and 1 gene.
The model file names no subsystems; reactions are grouped by the subsystem or pathway that their identifiers have in BiGG, VMH, KEGG or MetaCyc, so a group may be only a fragment of its pathway.

- Farnesyl diphosphate + 7 Isopentenyl diphosphate -> 7 Diphosphate + All trans Decaprenyl diphosphate in the cytosol. Decaprenyl synthase (EC 2.5.1.91), no gene assigned.
- Isopentenyl diphosphate + All trans Decaprenyl diphosphate -> Diphosphate + Undecaprenyl diphosphate in the cytosol. Undecaprenyl-diphosphate synthase, encoded by LP475_RS03530 [WP_057808200_1].
- 2-C-methyl-D-erythritol 2,4-cyclodiphosphate + H+ -> 1-hydroxy-2-methyl-2-(E)-butenyl 4-diphosphate + H2O in the cytosol. 2C-methyl-D-erythritol 2,4 cyclodiphosphate dehydratase, no gene assigned.